De Novo Triacylglycerol Biosynthesis TG(10:0/i-17:0/i-18:0) (SMP0101583, PW102623)

Organism: Mus musculus
Category: Metabolic
Propagated by homology from PW033129

Summary:
A triglyceride (TG, triacylglycerol, TAG, or triacylglyceride) is an ester derived from glycerol and three fatty acids. Triglycerides are the main constituents of body fat in humans and other animals, as well as vegetable fat. They are also present in the blood to enable the bidirectional transference of adipose fat and blood glucose from the liver, and are a major component of human skin oils (Wikipedia). De novo biosynthesis of triglycerides is also known as the phosphatidic acid pathway, and it is mainly associated with the liver and adipose tissue. All membrane-localized enzymes are coloured dark green in the image. First, dihydroxyacetone phosphate (or glycerone phosphate) from glycolysis is used by the cytosolic enzyme glycerol-3-phosphate dehydrogenase [NAD(+)] to synthesize sn-glycerol 3-phosphate. Second, the mitochondrial outer membrane enzyme glycerol-3-phosphate acyltransferase esterifies an acyl-group to the sn-1 position of sn-glycerol 3-phosphate to form 1-acyl-sn-glycerol 3-phosphate (lysophosphatidic acid or LPA). The next three steps are localized to the endoplasmic reticulum membrane. The enzyme 1-acyl-sn-glycerol-3-phosphate acyltransferase converts LPA into phosphatidic acid (1,2-diacyl-sn-glycerol 3-phosphate) by esterifying an acyl-group to the sn-2 position of the glycerol backbone. Next, magnesium-dependent phosphatidate phosphatase catalyzes the conversion of phosphatidic acid into diacylglycerol. Last, the enzyme diacylglycerol O-acyltransferase synthesizes triacylglycerol from diacylglycerol and a fatty acyl-CoA.

Proteins:
Diacylglycerol O-acyltransferase 1 (Dgat1, Q9Z2A7); Glycerol-3-phosphate acyltransferase 1, mitochondrial (Gpam, Q61586); Phosphatidate phosphatase LPIN1 (Lpin1, Q91ZP3); 1-acyl-sn-glycerol-3-phosphate acyltransferase beta (Agpat2, Q8K3K7); Glycerol-3-phosphate dehydrogenase [NAD(+)], cytoplasmic (Gpd1, P13707)

Metabolites:
Coenzyme A; DG(10:0/i-17:0/0:0); Decanoyl-CoA; Dihydroxyacetone phosphate; Glycerol 3-phosphate; Hydrogen Ion; Isoheptadecanoyl-CoA; Isooctadecanoyl-CoA; LPA(10:0/0:0); NAD; NADH; PA(10:0/i-17:0); Phosphate; TG(10:0/i-17:0/i-18:0); Water

Reactions:
1. NADH + Dihydroxyacetone phosphate + Hydrogen Ion => NAD + Glycerol 3-phosphate; catalysed by Glycerol-3-phosphate dehydrogenase [NAD(+)], cytoplasmic (Gpd1)
2. Decanoyl-CoA + Glycerol 3-phosphate => Coenzyme A + LPA(10:0/0:0); catalysed by Glycerol-3-phosphate acyltransferase 1, mitochondrial (Gpam)
3. Transport: LPA(10:0/0:0) [Mitochondrial Outer Membrane] => LPA(10:0/0:0) [Endoplasmic Reticulum Membrane]
4. Isoheptadecanoyl-CoA + LPA(10:0/0:0) => Coenzyme A + PA(10:0/i-17:0); catalysed by 1-acyl-sn-glycerol-3-phosphate acyltransferase beta (Agpat2)
5. PA(10:0/i-17:0) + Water => DG(10:0/i-17:0/0:0) + Phosphate; catalysed by Phosphatidate phosphatase LPIN1 (Lpin1)
6. Isooctadecanoyl-CoA + DG(10:0/i-17:0/0:0) => Coenzyme A + TG(10:0/i-17:0/i-18:0); catalysed by Diacylglycerol O-acyltransferase 1 (Dgat1)

Linked pathways:
Glycolysis via Dihydroxyacetone phosphate

References:
PMID 8944226